Cardiolipin Biosynthesis CL(18:1(9Z)/22:5(7Z,10Z,13Z,16Z,19Z)/20:5(5Z,8Z,11Z,14Z,17Z)/16:1(9Z)) (SMP0293690, PW299317)

Organism: Mus musculus
Category: Metabolite Pathway / Metabolic
Propagated by homology from PW217899

Description
Cardiolipin (CL) is an important component of the inner mitochondrial membrane where it constitutes about 20% of the total lipid composition. It is essential for the optimal function of numerous enzymes that are involved in mitochondrial energy metabolism (Wikipedia). Cardiolipin biosynthesis occurs mainly in the mitochondria, but there also exists an alternative synthesis route for CDP-diacylglycerol that takes place in the endoplasmic reticulum. This second route may supplement this pathway. All membrane-localized enzymes are coloured dark green in the image. First, dihydroxyacetone phosphate (or glycerone phosphate) from glycolysis is used by the cytosolic enzyme glycerol-3-phosphate dehydrogenase [NAD(+)] to synthesize sn-glycerol 3-phosphate. Second, the mitochondrial outer membrane enzyme glycerol-3-phosphate acyltransferase esterifies an acyl-group to the sn-1 position of sn-glycerol 3-phosphate to form 1-acyl-sn-glycerol 3-phosphate (lysophosphatidic acid or LPA). Third, the enzyme 1-acyl-sn-glycerol-3-phosphate acyltransferase converts LPA into phosphatidic acid (PA or 1,2-diacyl-sn-glycerol 3-phosphate) by esterifying an acyl-group to the sn-2 position of the glycerol backbone. PA is then transferred to the inner mitochondrial membrane to continue cardiolipin synthesis. Fourth, magnesium-dependent phosphatidate cytidylyltransferase catalyzes the conversion of PA into CDP-diacylglycerol. Fifth, CDP-diacylglycerol--glycerol-3-phosphate 3-phosphatidyltransferase synthesizes phosphatidylglycerophosphate (PGP). Sixth, phosphatidylglycerophosphatase and protein-tyrosine phosphatase dephosphorylates PGP to form phosphatidylglycerol (PG). Last, cardiolipin synthase catalyzes the synthesis of cardiolipin by transferring a phosphatidyl group from a second CDP-diacylglycerol to PG. It requires a divalent metal cation cofactor.

Proteins
Glycerol-3-phosphate dehydrogenase [NAD(+)], cytoplasmic (Gpd1, P13707); Glycerol-3-phosphate dehydrogenase [NAD(+)], cytoplasmic (Gpd1, Q5DTS5); 1-Acyl-sn-glycerol-3-phosphate acyltransferase epsilon (Agpat5, Q9D1E8); 1-acyl-sn-glycerol-3-phosphate acyltransferase epsilon (Agpat5, Q8CGN6); Phosphatidate cytidylyltransferase 2 (Cds2, Q99L43); Phosphatidate cytidylyltransferase 2 (Cds2, Q6NSU1); CDP-diacylglycerol--glycerol-3-phosphate 3-phosphatidyltransferase, mitochondrial (Pgs1, Q8BHF7); CDP-diacylglycerol--glycerol-3-phosphate 3-phosphatidyltransferase, mitochondrial (Pgs1, Q8R4R7); Phosphatidylglycerophosphatase and protein-tyrosine phosphatase 1 (Ptpmt1, Q66GT5); Phosphatidylglycerophosphatase and protein-tyrosine phosphatase 1 (Ptpmt1, Q9D622); Glycerol-3-phosphate acyltransferase; Cardiolipin synthase

Genes in the diagram
Gpam, Crls1

Metabolites
CDP-DG(18:1(9Z)/22:5(7Z,10Z,13Z,16Z,19Z)); Clupanodonoyl-CoA; Coenzyme A; Cytidine monophosphate; Cytidine triphosphate; Dihydroxyacetone phosphate; Glycerol 3-phosphate; Hydrogen Ion; LysoPA(18:1(9Z)/0:0); NAD; NADH; Oleoyl-CoA; PA(18:1(9Z)/22:5(7Z,10Z,13Z,16Z,19Z)); PG(16:0/16:0); PGP(18:1(9Z)/22:5(7Z,10Z,13Z,16Z,19Z)); Phosphate; Pyrophosphate; Water

Reactions among these elements
1. Dihydroxyacetone phosphate + NADH => Glycerol 3-phosphate + NAD; catalysed by Glycerol-3-phosphate dehydrogenase [NAD(+)], cytoplasmic (Gpd1)
2. Oleoyl-CoA + Glycerol 3-phosphate => Coenzyme A + LysoPA(18:1(9Z)/0:0); catalysed by Glycerol-3-phosphate acyltransferase (Gpam), glycerol-3-phosphate acyltransferase
3. LysoPA(18:1(9Z)/0:0) + Clupanodonoyl-CoA => PA(18:1(9Z)/22:5(7Z,10Z,13Z,16Z,19Z)) + Coenzyme A; catalysed by 1-Acyl-sn-glycerol-3-phosphate acyltransferase epsilon (Agpat5)
4. Cytidine triphosphate + PA(18:1(9Z)/22:5(7Z,10Z,13Z,16Z,19Z)) => Pyrophosphate + CDP-DG(18:1(9Z)/22:5(7Z,10Z,13Z,16Z,19Z)); catalysed by Phosphatidate cytidylyltransferase 2 (Cds2)
5. CDP-DG(18:1(9Z)/22:5(7Z,10Z,13Z,16Z,19Z)) + Glycerol 3-phosphate => PGP(18:1(9Z)/22:5(7Z,10Z,13Z,16Z,19Z)) + Cytidine monophosphate; catalysed by CDP-diacylglycerol--glycerol-3-phosphate 3-phosphatidyltransferase, mitochondrial (Pgs1)

References
PMID 3027100, PMID 3755721, PMID 3015943, PMID 1721057, PMID 16682971, PMID 16141072